KBase model GCF_000186345.1: Alternate Carbon Metabolism
Organism: Isosphaera pallida ATCC 43644
4 reactions and 4 genes.
The model file names no subsystems; reactions are grouped by the subsystem or pathway that their identifiers have in BiGG, VMH, KEGG or MetaCyc, so a group may be only a fragment of its pathway.

1. Acetyl-CoA:maltose O-acetyltransferase, EC 2.3.1.79
   Acetyl-CoA + Maltose → CoA + Acetyl-maltose  (cytosol)
   Genes: ISOP_RS01775
   KEGG R06251

2. Glycolate oxidase
   Glycolate + Ubiquinone-8 ⇌ Glyoxalate + Ubiquinol-8  (cytosol)
   Genes: ISOP_RS10035 and ISOP_RS04245 and ISOP_RS04240

3. Glycolate oxidase
   Glycolate + Menaquinone 8 → Glyoxalate + Menaquinol 8  (cytosol)
   Genes: ISOP_RS10035 and ISOP_RS04245 and ISOP_RS04240

4. Glycolate oxidase
   Glycolate + 2-Demethylmenaquinone 8 → Glyoxalate + 2-Demethylmenaquinol 8  (cytosol)
   Genes: ISOP_RS10035 and ISOP_RS04245 and ISOP_RS04240